Folate biosynthesis in Helicobacter pylori (strain B8)
Subsystem of Path2Models BMID000000141404, a genome-scale metabolic model of Helicobacter pylori (strain B8). It holds 23 reactions and 22 genes.
The model assigns no subsystems; reactions are grouped by the KEGG pathway of their KEGG reaction, so a group may be only a fragment of its pathway. Arrows are two-way because the pipeline did not curate directions.

reaction | equation | compartment | EC | gene rule | PMID
MNXR30623_i: chorismate:L-glutamine aminotransferase | chorismate(2-) + L-glutamine zwitterion ⇌ 4-amino-4-deoxychorismate(1-) + L-glutamate | intracellular | 2.6.1.85 | HPB8_1269 or MetaCyc_GJAE_1291_MONOMER | -
MNXR467_i: 4-amino-4-deoxychorismate pyruvate-lyase | H(+) + pyruvate + 4-aminobenzoate ⇌ 4-amino-4-deoxychorismate(1-) | intracellular | 4.1.3.38 | HPB8_1269 or MetaCyc_GJAE_806_MONOMER or MetaCyc_GJAE_1291_MONOMER | -
MNXR36005_i: Tetrahydrofolyl-[Glu](n):L-glutamate gamma-ligase (ADP-forming) | Tetrahydrofolyl-[Glu](n) + ATP + L-glutamate ⇌ Tetrahydrofolyl-[Glu](n) + ADP + phosphate | intracellular | 6.3.2.17 | HPB8_1673 | -
MNXR55940_i: Tetrahydrofolate:L-glutamate gamma-ligase (ADP-forming) | ATP + (6S)-5,6,7,8-tetrahydrofolate + L-glutamate ⇌ a tetrahydrofolate-glutamate + ADP + phosphate | intracellular | 6.3.2.17 | HPB8_1673 | -
MNXR32670_i: 7,8-dihydropteroate:L-glutamate ligase (ADP-forming) | H(+) + dihydrofolate(2-) + ADP + phosphate ⇌ ATP + L-glutamate + 7,8-dihydropteroate | intracellular | 6.3.2.12, 6.3.2.17 | HPB8_1673 or MetaCyc_GJAE_1706_MONOMER | -
MNXR55231_i: 2-amino-4-hydroxy-6-hydroxymethyl-7,8-dihydropteridine-diphosphate:4-aminobenzoate 2-amino-4-hydroxydihydropteridine-6-methenyltransferase | 2-Amino-4-hydroxy-6-hydroxymethyl-7,8-dihydropteridine diphosphate + 4-aminobenzoate ⇌ diphosphate(3-) + 7,8-dihydropteroate | intracellular | 2.5.1.15 | HPB8_253 or MetaCyc_GJAE_251_MONOMER | -
MNXR1587_i: 2-amino-4-hydroxy-6-hydroxymethyl-7,8-dihydropteridine:4-aminobenzoate 2-amino-4-hydroxydihydropteridine-6-methenyltransferase | H2O + 7,8-dihydropteroate ⇌ 4-aminobenzoate + 2-amino-6-(hydroxymethyl)-7,8-dihydropteridin-4-ol | intracellular | 2.5.1.15 | HPB8_253 | -
MNXR55638_i: ATP:2-amino-4-hydroxy-6-hydroxymethyl-7,8-dihydropteridine 6'-pyrophosphotransferase | H(+) + 2-Amino-4-hydroxy-6-hydroxymethyl-7,8-dihydropteridine diphosphate + AMP ⇌ ATP + 2-amino-6-(hydroxymethyl)-7,8-dihydropteridin-4-ol | intracellular | 2.7.6.3 | HPB8_1154 or MetaCyc_GJAE_1178_MONOMER | -
MNXR1567_i: 2-amino-4-hydroxy-6-(D-erythro-1,2,3-trihydroxypropyl)-7,8-dihydropteridine glycolaldehyde-lyase | 7,8-dihydroneopterin ⇌ glycolaldehyde + 2-amino-6-(hydroxymethyl)-7,8-dihydropteridin-4-ol | intracellular | 4.1.2.25 | HPB8_19 or MetaCyc_GJAE_20_MONOMER | -
MNXR61132_i: GTP 8,9-lyase (cyclic pyranopterin monophosphate-forming) | H2O + GTP ⇌ diphosphate(3-) + cyclic pyranopterin monophosphate hydrate | intracellular | 4.1.99.18 | HPB8_1006 or HPB8_977 | -
MNXR61133_i: R09395 | cyclic pyranopterin monophosphate hydrate + 2 a sulfur acceptor ⇌ Molybdopterin | intracellular | - | HPB8_1008 or HPB8_1009 | -
MNXR1717_i: R04638 | H2O + 7,8-dihydroneopterin 3'-triphosphate(4-) ⇌ H(+) + diphosphate(3-) + 7,8-dihydroneopterin 3'-phosphate(2-) | intracellular | 3.6.1.-, 3.6.1.n4 | - | -
MNXR1716_i: R04621 | phosphate + 7,8-dihydroneopterin ⇌ 7,8-dihydroneopterin 3'-phosphate(2-) + H2O | intracellular | 3.6.1.- | - | -
MNXR59148_i: GTP 8,9-hydrolase | H(+) + H2O + GTP ⇌ Formamidopyrimidine nucleoside triphosphate | intracellular | 3.5.4.16 | HPB8_621 | -
MNXR59764_i: formamidopyrimidine nucleoside triphosphate amidohydrolase | H2O + Formamidopyrimidine nucleoside triphosphate ⇌ 2 H(+) + formate + triaminopyrimidine triphosphate | intracellular | 3.5.4.16 | HPB8_621 | -
MNXR59765_i: 2,5-Diaminopyrimidine nucleoside triphosphate mutase | H(+) + triaminopyrimidine triphosphate ⇌ 2,5-Diamino-6-(5'-triphosphoryl-3',4'-trihydroxy-2'-oxopentyl)- amino-4-oxopyrimidine | intracellular | 3.5.4.16 | HPB8_621 | -
MNXR59688_i: 2-Amino-4-hydroxy-6-(erythro-1,2,3-trihydroxypropyl) dihydropteridine triphosphate hydrolase | H(+) + H2O + 7,8-dihydroneopterin 3'-triphosphate(4-) ⇌ 2,5-Diamino-6-(5'-triphosphoryl-3',4'-trihydroxy-2'-oxopentyl)- amino-4-oxopyrimidine | intracellular | 3.5.4.16 | HPB8_621 | -
MNXR19155_i: 7-carboxy-7-carbaguanine:ammonia ligase (ADP-forming) | H(+) + H2O + 7-cyano-7-deazaguanine + ADP + phosphate ⇌ NH4(+) + ATP + 7-carboxy-7-deazaguanine | intracellular | 6.3.4.20 | HPB8_839 | -
MNXR8748_i: 7-aminomethyl-7-carbaguanine:NADP+ oxidoreductase | 3 H(+) + 7-cyano-7-deazaguanine + 2 NADPH ⇌ 7-ammoniomethyl-7-deazaguanine + 2 NADP(+) | intracellular | 1.7.1.13 | HPB8_1570 or MetaCyc_GJAE_1598_MONOMER | -
MNXR1561_i: 5,6,7,8-tetrahydrofolate:NADP+ oxidoreductase | H(+) + dihydrofolate(2-) + NADPH ⇌ NADP(+) + (6S)-5,6,7,8-tetrahydrofolate | intracellular | 1.5.1.3 | - | -
MNXR6887_i: 6-Lactoyl-5,6,7,8-tetrahydropterin:NADP+ 2'-oxidoreductase | H(+) + 6-pyruvoyl-5,6,7,8-tetrahydropterin + NADPH ⇌ 6-lactoyl-5,6,7,8-tetrahydropterin + NADP(+) | intracellular | 1.1.1.153, 1.1.1.220 | MetaCyc_GJAE_636_MONOMER | -
MNXR4511_i: 2-amino-4-hydroxy-6-(erythro-1,2,3-trihydroxypropyl) dihydropteridine triphosphate lyase | H(+) + triphosphate(4-) + 6-pyruvoyl-5,6,7,8-tetrahydropterin ⇌ H(+) + 7,8-dihydroneopterin 3'-triphosphate(4-) | intracellular | 4.2.3.12 | HPB8_617 or MetaCyc_GJAE_637_MONOMER | -
MNXR19140_i: 7,8-dihydroneopterin 3'-triphosphate acetaldehyde-lyase (6-carboxy-5,6,7,8-tetrahydropterin and triphosphate-forming) | H(+) + H2O + 7,8-dihydroneopterin 3'-triphosphate(4-) ⇌ 2 H(+) + 6-carboxy-5,6,7,8-tetrahydropterin + triphosphate(4-) + acetaldehyde | intracellular | 4.1.2.50 | HPB8_617 | -